Alanine, aspartate and glutamate metabolism in Ralstonia pickettii 12J
Subsystem of KBase model GCF_000020205.1, a genome-scale metabolic model of Ralstonia pickettii 12J. It holds 15 reactions and 23 genes.
The model file names no subsystems; reactions are grouped by the subsystem or pathway that their identifiers have in BiGG, VMH, KEGG or MetaCyc, so a group may be only a fragment of its pathway.

reaction | equation | compartment | EC | gene rule | PMID
rxn00503_c0: (S)-1-pyrroline-5-carboxylate:NAD+ oxidoreductase | 2 H2O + NAD + 1-Pyrroline-5-carboxylate <-> NADH + L-Glutamate + H+ | cytosol | 1.5.1.12 | RPIC_RS17325 | -
rxn00555_c0: L-glutamine:D-fructose-6-phosphate isomerase (deaminating) | L-Glutamine + D-fructose-6-phosphate <-> L-Glutamate + D-Glucosamine phosphate | cytosol | 2.6.1.16 | RPIC_RS00295 | -
rxn00182_c0: L-Glutamate:NAD+ oxidoreductase (deaminating) | H2O + NAD + L-Glutamate <-> NADH + NH3 + 2-Oxoglutarate + H+ | cytosol | 1.4.1.2, 1.4.1.3, 1.4.1.4 | RPIC_RS23900 or RPIC_RS01745 | -
rxn01204_c0: 4-Aminobutanoate:2-oxoglutarate aminotransferase | 2-Oxoglutarate + GABA <-> L-Glutamate + 4-Oxobutanoate | cytosol | 2.6.1.19 | RPIC_RS18460 | -
rxn00187_c0: L-Glutamate:ammonia ligase (ADP-forming) | ATP + NH3 + L-Glutamate -> ADP + Phosphate + L-Glutamine + H+ | cytosol | 6.3.1.2 | RPIC_RS05400 | -
rxn00189_c0: L-Glutamine amidohydrolase | H2O + L-Glutamine -> NH3 + L-Glutamate | cytosol | 3.5.1.2, 3.5.1.38, 6.3.5.4 | RPIC_RS12615 | -
rxn00184_c0: L-Glutamate:NADP+ oxidoreductase (deaminating) | H2O + NADP + L-Glutamate <-> NADPH + NH3 + 2-Oxoglutarate + H+ | cytosol | 1.4.1.3, 1.4.1.4 | RPIC_RS01745 | -
rxn00260_c0: L-Aspartate:2-oxoglutarate aminotransferase | 2-Oxoglutarate + L-Aspartate <-> L-Glutamate + Oxaloacetate | cytosol | 2.6.1.1 | RPIC_RS17905 and RPIC_RS21155 and RPIC_RS10645 and RPIC_RS23235 and RPIC_RS03220 and RPIC_RS02590 and RPIC_RS04175 and RPIC_RS05965 | -
rxn00085_c0: L-Glutamate:NADP+ oxidoreductase (transaminating) | NADP + 2 L-Glutamate <-> NADPH + 2-Oxoglutarate + L-Glutamine + H+ | cytosol | 1.4.1.13 | RPIC_RS16005 and RPIC_RS16010 | -
rxn00416_c0: L-aspartate:L-glutamine amido-ligase (AMP-forming) | H2O + ATP + L-Aspartate + L-Glutamine -> PPi + AMP + L-Glutamate + 2 H+ + L-Asparagine | cytosol | 6.3.5.4 | - | -
rxn00342_c0: L-Asparagine amidohydrolase | H2O + L-Asparagine -> NH3 + L-Aspartate | cytosol | 3.5.1.1, 3.5.1.38 | RPIC_RS05865 | -
rxn00262_c0: L-Aspartic acid:oxygen oxidoreductase (deaminating) | H2O + O2 + L-Aspartate -> NH3 + H2O2 + Oxaloacetate | cytosol | 1.4.3.16, 1.4.3.2 | RPIC_RS13375 | -
rxn01434_c0: L-Citrulline:L-aspartate ligase (AMP-forming) | ATP + L-Aspartate + Citrulline <-> PPi + AMP + 2 H+ + L-Argininosuccinate | cytosol | 6.3.4.5 | RPIC_RS13935 | -
rxn00802_c0: 2-(Nomega-L-arginino)succinate arginine-lyase (fumarate-forming) | L-Argininosuccinate <-> L-Arginine + Fumarate | cytosol | 4.3.2.1 | RPIC_RS12690 | -
rxn00509_c0: Succinate-semialdehyde:NADP+ oxidoreductase | H2O + NADP + 4-Oxobutanoate -> NADPH + Succinate + 2 H+ | cytosol | 1.2.1.16, 1.2.1.79 | RPIC_RS21380 and RPIC_RS03205 | -